Methylglyoxal Metabolism in Staphylococcus equorum KS1039
Subsystem of EMBL GEMs Staphylococcus equorum KS1039, a genome-scale metabolic model of Staphylococcus equorum KS1039. It holds 3 reactions and 4 genes.
The model file names no subsystems; reactions are grouped by the subsystem or pathway that their identifiers have in BiGG, VMH, KEGG or MetaCyc, so a group may be only a fragment of its pathway.

reaction | equation | compartment | EC | gene rule | PMID
GLYOX: Hydroxyacylglutathione hydrolase | H2O + (R)-S-Lactoylglutathione => Reduced glutathione + H+ + D-Lactate | cytosol | 3.1.2.6 | I6I25_RS05080 | -
MGSA: Methylglyoxal synthase | Dihydroxyacetone phosphate => Methylglyoxal + Phosphate | cytosol | 4.2.3.3 | WP_081035702.1 (can also be spontaneous) | -
ALR2: Aldose reductase (methylglyoxal) | H+ + Methylglyoxal + NADPH => Acetol + NADP+ | cytosol | 1.1.1.- | WP_056935357.1 or WP_056935629.1 | -